A KEGG organism pathway
Organism: Leuconostoc mesenteroides subsp. mesenteroides J18 (Prokaryotes > Bacteria > Bacilli > Leuconostoc)
The steps and any description are KEGG's general ones. This genome's genes are matched to them by orthology.

[Reactions]
  D-Xylulose <=> D-Xylulose 5-phosphate. ATP + D-Xylulose <=> ADP + D-Xylulose 5-phosphate (R01639, EC 2.7.1.17). Catalysed by xylulokinase: MI1_00530.
  D-Glucose 1-phosphate => UDP-glucose. UTP + D-Glucose 1-phosphate <=> Diphosphate + UDP-glucose (R00289, EC 2.7.7.9). Catalysed by UTP--glucose-1-phosphate uridylyltransferase: MI1_02700.
  3-Dehydro-L-gulonate 6-phosphate => L-Xylulose 5-phosphate. 3-Dehydro-L-gulonate 6-phosphate + H+ <=> L-Xylulose 5-phosphate + CO2 (R07125, EC 4.1.1.85). Catalysed by 3-dehydro-L-gulonate-6-phosphate decarboxylase: ulaD (MI1_08720).
  D-Xylose <=> D-Xylulose (R01432, EC 5.3.1.5). Catalysed by xylose isomerase: MI1_00525.
  2-Dehydro-3-deoxy-D-gluconate <=> (4S)-4,6-Dihydroxy-2,5-dioxohexanoate. 2-Dehydro-3-deoxy-D-gluconate + NAD+ <=> (4S)-4,6-Dihydroxy-2,5-dioxohexanoate + NADH + H+ (R01542, EC 1.1.1.127). Catalysed by 2-dehydro-3-deoxy-D-gluconate 5-dehydrogenase: MI1_04335.
  D-Ribulose 5-phosphate <=> D-Xylulose 5-phosphate (R01529, EC 5.1.3.1). Catalysed by ribulose-phosphate 3-epimerase: MI1_06710.
  L-Arabinose <=> L-Ribulose (R01761, EC 5.3.1.4). Catalysed by L-arabinose isomerase: MI1_03965.
  L-Ribulose 5-phosphate <=> L-Xylulose 5-phosphate (R03244, EC 5.1.3.22). Catalysed by L-ribulose-5-phosphate 3-epimerase: MI1_08715.
  L-Ribulose 5-phosphate <=> D-Xylulose 5-phosphate (R05850, EC 5.1.3.4). Catalysed by L-ribulose-5-phosphate 4-epimerase: araD (MI1_03980), araD (MI1_08710).

This pathway is Pentose and glucuronate interconversions - Leuconostoc mesenteroides subsp. mesenteroides J18.
KEGG pathway lmm00040
Class: Metabolism > Carbohydrate metabolism
